One subsystem of rm_E_siliculosus (natJimenez/eukaryo_methods), a genome-scale metabolic model of an organism or community that the file does not name: 3 reactions and 3 genes.
The model file names no subsystems; reactions are grouped by the subsystem or pathway that their identifiers have in BiGG, VMH, KEGG or MetaCyc, so a group may be only a fragment of its pathway.

1. sphingosine kinase, EC 2.7.1.91
   ATP + sphingosine → ADP + sphingosine 1-phosphate + H+  (system)
   Genes: CBN76438.1

2. serine C-palmitoyltransferase;serine palmitoyltransferase, EC 2.3.1.50
   palmitoyl-CoA + H+ + L-serine → CO2 + CoA + 3-dehydrosphinganine  (system)
   Genes: CBN76133.1

3. 3-ketosphinganine reductase;3-dehydrosphinganine reductase;3-ketodihydrosphinganine (C18) reductase;3-ketodihydrosphinganine reductase;3-ketodihydrosphingosine reductase, EC 1.1.1.102
   3-dehydrosphinganine + NADPH + H+ → sphinganine + NADP+  (system)
   Genes: CBJ25969.1

Subsystem: Sphingolipid metabolism